agita_genomic (mishakula-group/Dechloromonas_agitata_GSM): NAD Metabolism
Organism: an organism or community that the file does not name
6 reactions and 6 genes.
The model file names no subsystems; reactions are grouped by the subsystem or pathway that their identifiers have in BiGG, VMH, KEGG or MetaCyc, so a group may be only a fragment of its pathway.

reaction | equation | compartment | EC | gene rule | PMID
Nicotinamide ribonucleotide phosphohydrolase | H2O-c0 + Nicotinamide ribonucleotide-c0 => Phosphate-c0 + N-Ribosylnicotinamide-c0 | cytosol | 3.1.3.5 | NZ_KI912532_1_2383182_2383916 | -
N-Ribosylnicotinamide:orthophosphate ribosyltransferase | Phosphate-c0 + N-Ribosylnicotinamide-c0 => H+-c0 + Nicotinamide-c0 + Ribose 1-phosphate-c0 | cytosol | 2.4.2.1 | NZ_KI912532_1_2317037_2317753 | -
Nicotinate D-ribonucleoside:orthophosphate ribosyltransferase | Nicotinate D-ribonucleoside-c0 + Phosphate-c0 => H+-c0 + Niacin-c0 + Ribose 1-phosphate-c0 | cytosol | 2.4.2.1 | NZ_KI912532_1_2317037_2317753 | -
Deamino-NAD+ nucleotidohydrolase | Deamido-NAD-c0 + H2O-c0 => AMP-c0 + 2 H+-c0 + Nicotinate ribonucleotide-c0 | cytosol | 3.6.1.9, 3.6.1.12, 3.6.1.65 | NZ_KI912532_1_2679680_2680441 or NZ_KI912532_1_3502391_3501948 or NZ_KI912532_1_676148_675546 | -
ATP:nicotinamide-nucleotide adenylyltransferase | ATP-c0 + Nicotinate ribonucleotide-c0 <=> Deamido-NAD-c0 + PPi-c0 | cytosol | 2.7.7.18 | NZ_KI912532_1_677627_676989 | -
Nicotinate D-ribonucleotide phosphohydrolase | H2O-c0 + Nicotinate ribonucleotide-c0 => Nicotinate D-ribonucleoside-c0 + Phosphate-c0 | cytosol | 3.1.3.5 | NZ_KI912532_1_2383182_2383916 | -